One subsystem of P3_H5 (Mvgnu/glyclact), a genome-scale metabolic model of an organism or community that the file does not name: 53 reactions and 15 genes.
The model file names no subsystems; reactions are grouped by the subsystem or pathway that their identifiers have in BiGG, VMH, KEGG or MetaCyc, so a group may be only a fragment of its pathway.

1. Acyl-CoA dehydrogenase (octadecanoyl-CoA)
   FAD + Stearoyl-CoA (n-C18:0CoA) ⇌ FADH2 + Trans-Octadec-2-enoyl-CoA  (cytosol)
   Genes: GLKHGKOO_02052

2. 3-cis-2-trans-enoyl-CoA isomerase, EC 5.3.3.8
   Octadecenoyl-CoA (n-C18:1CoA) ⇌ Trans-Octadec-2-enoyl-CoA  (cytosol)
   Genes: GLKHGKOO_01994 or GLKHGKOO_03920

3. 3-hydroxyacyl-CoA dehydratase (3-hydroxyoctadecanoyl-CoA), EC 4.2.1.134, 4.2.1.17
   (S)-3-Hydroxyoctadecanoyl-CoA ⇌ H2O + Trans-Octadec-2-enoyl-CoA  (cytosol)
   Genes: GLKHGKOO_01147 or GLKHGKOO_01994 or GLKHGKOO_03920

4. 3-cis-2-trans-enoyl-CoA isomerase, EC 5.3.3.8
   Tetradecenoyl-CoA (n-C14:1CoA) ⇌ Trans-Tetradec-2-enoyl-CoA  (cytosol)
   Genes: GLKHGKOO_01994 or GLKHGKOO_03920

5. Acyl-CoA dehydrogenase (tetradecanoyl-CoA), EC 1.3.3.6, 1.3.8.7, 1.3.8.8, 1.3.8.9, 1.3.99.-, 1.3.99.3
   FAD + Tetradecanoyl-CoA (n-C14:0CoA) ⇌ FADH2 + Trans-Tetradec-2-enoyl-CoA  (cytosol)
   Genes: GLKHGKOO_02052

6. 3-hydroxyacyl-CoA dehydratase (3-hydroxytetradecanoyl-CoA), EC 4.2.1.17, 4.2.1.74
   (S)-3-Hydroxytetradecanoyl-CoA ⇌ H2O + Trans-Tetradec-2-enoyl-CoA  (cytosol)
   Genes: GLKHGKOO_01147 or GLKHGKOO_01994 or GLKHGKOO_03920

7. 3-cis-2-trans-enoyl-CoA isomerase, EC 5.3.3.8
   Hexadecenoyl-CoA (n-C16:1CoA) ⇌ Trans-Hexadec-2-enoyl-CoA  (cytosol)
   Genes: GLKHGKOO_01994 or GLKHGKOO_03920

8. Acyl-CoA dehydrogenase (hexadecanoyl-CoA), EC 1.3.3.6, 1.3.8.7, 1.3.8.8, 1.3.8.9, 1.3.99.-, 1.3.99.3
   FAD + Palmitoyl-CoA (n-C16:0CoA) ⇌ FADH2 + Trans-Hexadec-2-enoyl-CoA  (cytosol)
   Genes: GLKHGKOO_02052

9. 3-hydroxyacyl-CoA dehydratase (3-hydroxyhexadecanoyl-CoA), EC 4.2.1.17, 4.2.1.74
   (S)-3-Hydroxyhexadecanoyl-CoA ⇌ H2O + Trans-Hexadec-2-enoyl-CoA  (cytosol)
   Genes: GLKHGKOO_01147 or GLKHGKOO_01994 or GLKHGKOO_03920

10. 3-hydroxyacyl-CoA dehydratase (3-hydroxypentanoyl-CoA)
   3-Hydroxypentoyl-CoA ⇌ H2O + Pent-2-enoyl-CoA  (cytosol)
   Genes: GLKHGKOO_01994

11. 3-ketoacyl-CoA thiolase
   3-Oxododecanoyl-CoA + CoA → Acetyl-CoA + Decanoyl-CoA (n-C10:0CoA)  (cytosol)
   Genes: GLKHGKOO_01146 or GLKHGKOO_03919

12. Acetyl-CoA C-acetyltransferase, EC 2.3.1.9
   2 Acetyl-CoA ⇌ Acetoacetyl-CoA + CoA  (cytosol)
   Genes: GLKHGKOO_00436 or GLKHGKOO_01146 or GLKHGKOO_03919

13. 3-hydroxyacyl-CoA dehydrogenase (acetoacetyl-CoA), EC 1.1.1.35
   Acetoacetyl-CoA + H+ + NADH ⇌ (S)-3-Hydroxybutanoyl-CoA + NAD+  (cytosol)
   Genes: GLKHGKOO_01147 or GLKHGKOO_03920

14. 3-hydroxyacyl-CoA dehydratase (3-hydroxybutanoyl-CoA), EC 4.2.1.150, 4.2.1.17, 4.2.1.55
   (S)-3-Hydroxybutanoyl-CoA ⇌ Crotonoyl-CoA + H2O  (cytosol)
   Genes: GLKHGKOO_01147 or GLKHGKOO_01994 or GLKHGKOO_03920

15. 3-hydroxyacyl-CoA dehydrogenase (acetoacetyl-CoA), EC 1.1.1.35
   (S)-3-Hydroxybutanoyl-CoA + NAD+ → Acetoacetyl-CoA + H+ + NADH  (cytosol)
   Genes: GLKHGKOO_01147 or GLKHGKOO_03920

16. 3-ketoacyl-CoA thiolase, EC 2.3.1.9
   Acetoacetyl-CoA + CoA → 2 Acetyl-CoA  (cytosol)
   Genes: GLKHGKOO_01146 or GLKHGKOO_03919

17. Acetyl-CoA C-acyltransferase (butanoyl-CoA) (r), EC 2.3.1.16, 2.3.1.9
   Acetyl-CoA + Butanoyl-CoA ⇌ 3-Oxohexanoyl-CoA + CoA  (cytosol)
   Genes: GLKHGKOO_01146 or GLKHGKOO_03919

18. 3-ketoacyl-CoA thiolase
   3-Oxohexanoyl-CoA + CoA → Acetyl-CoA + Butanoyl-CoA  (cytosol)
   Genes: GLKHGKOO_01146 or GLKHGKOO_03919

19. Acetyl-CoA C-acyltransferase (hexanoyl-CoA) (r), EC 2.3.1.9
   Acetyl-CoA + Hexanoyl-CoA (n-C6:0CoA) ⇌ 3-Oxooctanoyl-CoA + CoA  (cytosol)
   Genes: GLKHGKOO_01146 or GLKHGKOO_03919

20. 3-ketoacyl-CoA thiolase
   3-Oxooctanoyl-CoA + CoA → Acetyl-CoA + Hexanoyl-CoA (n-C6:0CoA)  (cytosol)
   Genes: GLKHGKOO_01146 or GLKHGKOO_03919

21. Acetyl-CoA C-acyltransferase (octanoyl-CoA) (r), EC 2.3.1.16, 2.3.1.9
   Acetyl-CoA + Octanoyl-CoA (n-C8:0CoA) ⇌ 3-Oxodecanoyl-CoA + CoA  (cytosol)
   Genes: GLKHGKOO_01146 or GLKHGKOO_03919

22. 3-ketoacyl-CoA thiolase
   3-Oxodecanoyl-CoA + CoA → Acetyl-CoA + Octanoyl-CoA (n-C8:0CoA)  (cytosol)
   Genes: GLKHGKOO_01146 or GLKHGKOO_03919

23. Acetyl-CoA C-acyltransferase (decanoyl-CoA) (r), EC 2.3.1.9
   Acetyl-CoA + Decanoyl-CoA (n-C10:0CoA) ⇌ 3-Oxododecanoyl-CoA + CoA  (cytosol)
   Genes: GLKHGKOO_01146 or GLKHGKOO_03919

24. 3-hydroxyacyl-CoA dehydrogenase (3-oxododecanoyl-CoA), EC 1.1.1.211, 1.1.1.35
   3-Oxododecanoyl-CoA + H+ + NADH ⇌ (S)-3-Hydroxydodecanoyl-CoA + NAD+  (cytosol)
   Genes: GLKHGKOO_01147 or GLKHGKOO_03920

25. 3-hydroxyacyl-CoA dehydratase (3-hydroxydodecanoyl-CoA), EC 4.2.1.17, 4.2.1.74
   (S)-3-Hydroxydodecanoyl-CoA ⇌ Trans-Dodec-2-enoyl-CoA + H2O  (cytosol)
   Genes: GLKHGKOO_01147 or GLKHGKOO_01994 or GLKHGKOO_03920

26. Acyl-CoA dehydrogenase (dodecanoyl-CoA), EC 1.3.3.6, 1.3.8.7, 1.3.8.8, 1.3.99.-, 1.3.99.3
   Dodecanoyl-CoA (n-C12:0CoA) + FAD ⇌ Trans-Dodec-2-enoyl-CoA + FADH2  (cytosol)
   Genes: GLKHGKOO_02052

27. 3-hydroxyacyl-CoA dehydrogenase (3-oxododecanoyl-CoA), EC 1.1.1.211, 1.1.1.35
   (S)-3-Hydroxydodecanoyl-CoA + NAD+ → 3-Oxododecanoyl-CoA + H+ + NADH  (cytosol)
   Genes: GLKHGKOO_01147 or GLKHGKOO_03920

28. Acetyl-CoA C-acyltransferase (dodecanoyl-CoA) (r), EC 2.3.1.16, 2.3.1.9
   Acetyl-CoA + Dodecanoyl-CoA (n-C12:0CoA) ⇌ 3-Oxotetradecanoyl-CoA + CoA  (cytosol)
   Genes: GLKHGKOO_01146 or GLKHGKOO_03919

29. 3-ketoacyl-CoA thiolase
   3-Oxotetradecanoyl-CoA + CoA → Acetyl-CoA + Dodecanoyl-CoA (n-C12:0CoA)  (cytosol)
   Genes: GLKHGKOO_01146 or GLKHGKOO_03919

30. Acetyl-CoA C-acyltransferase (tetradecanoyl-CoA) (r), EC 2.3.1.155, 2.3.1.16, 2.3.1.9
   Acetyl-CoA + Tetradecanoyl-CoA (n-C14:0CoA) ⇌ 3-Oxohexadecanoyl-CoA + CoA  (cytosol)
   Genes: GLKHGKOO_01146 or GLKHGKOO_03919

31. 3-ketoacyl-CoA thiolase
   3-Oxohexadecanoyl-CoA + CoA → Acetyl-CoA + Tetradecanoyl-CoA (n-C14:0CoA)  (cytosol)
   Genes: GLKHGKOO_01146 or GLKHGKOO_03919

32. Acetyl-CoA acyltransferase (hexadecanoyl-CoA), (r)
   3-Oxooctadecanoyl-CoA + CoA ⇌ Acetyl-CoA + Palmitoyl-CoA (n-C16:0CoA)  (cytosol)
   Genes: GLKHGKOO_01146 or GLKHGKOO_03919

33. Acetyl-CoA carboxylase, EC 6.4.1.2
   Acetyl-CoA + ATP + Bicarbonate → ADP + H+ + Malonyl CoA + Phosphate  (cytosol)
   Genes: (GLKHGKOO_00018 and GLKHGKOO_00019 and GLKHGKOO_02453) or (GLKHGKOO_00018 and GLKHGKOO_00019 and GLKHGKOO_01164 and GLKHGKOO_02453)

34. Malonyl-CoA-ACP transacylase, EC 2.3.1.-, 2.3.1.0, 2.3.1.39, 2.3.1.85, 2.3.1.86
   Acyl carrier protein + Malonyl CoA ⇌ CoA + Malonyl-[acyl-carrier protein]  (cytosol)
   Genes: GLKHGKOO_00785 or GLKHGKOO_03099 or GLKHGKOO_03212 or (GLKHGKOO_00785 and GLKHGKOO_00787)

35. 3-hydroxyacyl-CoA dehydrogenase (3-oxohexadecanoyl-CoA), EC 1.1.1.211, 1.1.1.35
   3-Oxohexadecanoyl-CoA + H+ + NADH ⇌ (S)-3-Hydroxyhexadecanoyl-CoA + NAD+  (cytosol)
   Genes: GLKHGKOO_01147 or GLKHGKOO_03920

36. 3-hydroxyacyl-CoA dehydrogenase (3-oxohexadecanoyl-CoA), EC 1.1.1.211, 1.1.1.35
   (S)-3-Hydroxyhexadecanoyl-CoA + NAD+ → 3-Oxohexadecanoyl-CoA + H+ + NADH  (cytosol)
   Genes: GLKHGKOO_01147 or GLKHGKOO_03920

37. 3-hydroxyacyl-CoA dehydrogenase (3-oxotetradecanoyl-CoA), EC 1.1.1.211, 1.1.1.35
   3-Oxotetradecanoyl-CoA + H+ + NADH ⇌ (S)-3-Hydroxytetradecanoyl-CoA + NAD+  (cytosol)
   Genes: GLKHGKOO_01147 or GLKHGKOO_03920

38. 3-hydroxyacyl-CoA dehydrogenase (3-oxotetradecanoyl-CoA), EC 1.1.1.211, 1.1.1.35
   (S)-3-Hydroxytetradecanoyl-CoA + NAD+ → 3-Oxotetradecanoyl-CoA + H+ + NADH  (cytosol)
   Genes: GLKHGKOO_01147 or GLKHGKOO_03920

39. Acyl-CoA dehydrogenase (octanoyl-CoA), EC 1.3.3.6, 1.3.8.7, 1.3.8.8, 1.3.99.-, 1.3.99.3
   FAD + Octanoyl-CoA (n-C8:0CoA) ⇌ FADH2 + Trans-Oct-2-enoyl-CoA  (cytosol)
   Genes: GLKHGKOO_02052

40. 3-hydroxyacyl-CoA dehydratase (3-hydroxyoctanoyl-CoA), EC 4.2.1.17, 4.2.1.74
   (S)-3-Hydroxyoctanoyl-CoA ⇌ H2O + Trans-Oct-2-enoyl-CoA  (cytosol)
   Genes: GLKHGKOO_01147 or GLKHGKOO_01994 or GLKHGKOO_03920

41. 3-hydroxyacyl-CoA dehydrogenase (3-oxodecanoyl-CoA), EC 1.1.1.211, 1.1.1.35
   3-Oxodecanoyl-CoA + H+ + NADH ⇌ (S)-3-Hydroxydecanoyl-CoA + NAD+  (cytosol)
   Genes: GLKHGKOO_01147 or GLKHGKOO_03920

42. 3-hydroxyacyl-CoA dehydratase (3-hydroxydecanoyl-CoA), EC 4.2.1.17, 4.2.1.74
   (S)-3-Hydroxydecanoyl-CoA ⇌ Trans-Dec-2-enoyl-CoA + H2O  (cytosol)
   Genes: GLKHGKOO_01147 or GLKHGKOO_01994 or GLKHGKOO_03920

43. Acyl-CoA dehydrogenase (decanoyl-CoA), EC 1.3.99.3
   Decanoyl-CoA (n-C10:0CoA) + FAD ⇌ Trans-Dec-2-enoyl-CoA + FADH2  (cytosol)
   Genes: GLKHGKOO_02052

44. 3-hydroxyacyl-CoA dehydrogenase (3-oxodecanoyl-CoA), EC 1.1.1.211, 1.1.1.35
   (S)-3-Hydroxydecanoyl-CoA + NAD+ → 3-Oxodecanoyl-CoA + H+ + NADH  (cytosol)
   Genes: GLKHGKOO_01147 or GLKHGKOO_03920

45. Acyl-CoA dehydrogenase (hexanoyl-CoA), EC 1.3.99.3
   FAD + Hexanoyl-CoA (n-C6:0CoA) ⇌ FADH2 + Trans-Hex-2-enoyl-CoA  (cytosol)
   Genes: GLKHGKOO_02052

46. 3-hydroxyacyl-CoA dehydratase (3-hydroxyhexanoyl-CoA), EC 4.2.1.17, 4.2.1.74
   (S)-3-Hydroxyhexanoyl-CoA ⇌ H2O + Trans-Hex-2-enoyl-CoA  (cytosol)
   Genes: GLKHGKOO_01147 or GLKHGKOO_01994 or GLKHGKOO_03920

47. 3-hydroxyacyl-CoA dehydrogenase (3-oxooctanoyl-CoA), EC 1.1.1.211, 1.1.1.35
   3-Oxooctanoyl-CoA + H+ + NADH ⇌ (S)-3-Hydroxyoctanoyl-CoA + NAD+  (cytosol)
   Genes: GLKHGKOO_01147 or GLKHGKOO_03920

48. 3-hydroxyacyl-CoA dehydrogenase (3-oxooctanoyl-CoA), EC 1.1.1.211, 1.1.1.35
   (S)-3-Hydroxyoctanoyl-CoA + NAD+ → 3-Oxooctanoyl-CoA + H+ + NADH  (cytosol)
   Genes: GLKHGKOO_01147 or GLKHGKOO_03920

49. Acyl-CoA dehydrogenase (butanoyl-CoA), EC 1.3.3.6, 1.3.8.1, 1.3.8.7, 1.3.99.-, 1.3.99.3
   Butanoyl-CoA + FAD → Crotonoyl-CoA + FADH2  (cytosol)
   Genes: GLKHGKOO_02052

50. 3-hydroxyacyl-CoA dehydrogenase (3-oxohexanoyl-CoA), EC 1.1.1.211, 1.1.1.35
   3-Oxohexanoyl-CoA + H+ + NADH ⇌ (S)-3-Hydroxyhexanoyl-CoA + NAD+  (cytosol)
   Genes: GLKHGKOO_01147 or GLKHGKOO_03920

51. 3-hydroxyacyl-CoA dehydrogenase (3-oxohexanoyl-CoA), EC 1.1.1.211, 1.1.1.35
   (S)-3-Hydroxyhexanoyl-CoA + NAD+ → 3-Oxohexanoyl-CoA + H+ + NADH  (cytosol)
   Genes: GLKHGKOO_01147 or GLKHGKOO_03920

52. 3-hydroxyacyl-CoA dehydrogenase (3-oxooctadecanoyl-CoA), peroxisomal, EC 1.1.1.35
   3-Oxooctadecanoyl-CoA + H+ + NADH ⇌ (S)-3-Hydroxyoctadecanoyl-CoA + NAD+  (cytosol)
   Genes: GLKHGKOO_01147 or GLKHGKOO_03920

53. 3-hydroxyacyl-CoA dehydrogenase (3-oxooctadecanoyl-CoA), EC 1.1.1.35
   (S)-3-Hydroxyoctadecanoyl-CoA + NAD+ → 3-Oxooctadecanoyl-CoA + H+ + NADH  (cytosol)
   Genes: GLKHGKOO_01147 or GLKHGKOO_03920

Genes: GLKHGKOO_01146, GLKHGKOO_03919, GLKHGKOO_00436, GLKHGKOO_00018, GLKHGKOO_00019, GLKHGKOO_02453, GLKHGKOO_01164, GLKHGKOO_02052, GLKHGKOO_01994, GLKHGKOO_03920, GLKHGKOO_01147, GLKHGKOO_00785, GLKHGKOO_03099, GLKHGKOO_03212, GLKHGKOO_00787

Subsystem: Membrane Lipid Metabolism